One subsystem of Gut microbiome atlas model msp_0368c, a genome-scale metabolic model of Aeromonas veronii (metagenomic species pangenome msp_0368c): 15 reactions.
The model file names no subsystems; reactions are grouped by the subsystem or pathway that their identifiers have in BiGG, VMH, KEGG or MetaCyc, so a group may be only a fragment of its pathway.

1. 2-Acetolactate pyruvate-lyase (carboxylating), EC 2.2.1.6, 4.1.3.18
   2 Pyruvate + H+ -> CO2 + ALCTT  (cytosol)

2. 2,3-Dihydroxy-3-methylbutanoate:NADP+ oxidoreductase (isomerizing), EC 1.1.1.86
   NADPH + H+ + ALCTT -> NADP + 2,3-Dihydroxy-isovalerate  (cytosol)

3. 2,3-Dihydroxy-3-methylbutanoate hydro-lyase, EC 4.2.1.9
   2,3-Dihydroxy-isovalerate -> H2O + 3-Methyl-2-oxobutanoate  (cytosol)

4. 5,10-Methylenetetrahydrofolate:3-methyl-2-oxobutanoate, EC 2.1.2.11
   H2O + 3-Methyl-2-oxobutanoate + 5-10-Methylenetetrahydrofolate <-> Tetrahydrofolate + 2-Dehydropantoate  (cytosol)

5. (R)-Pantoate:NADP+ 2-oxidoreductase, EC 1.1.1.169
   NADPH + H+ + 2-Dehydropantoate -> NADP + Pantoate  (cytosol)

6. ATP:pantothenate 4'-phosphotransferase, EC 2.7.1.33, 2.7.1.34
   ATP + Pantetheine -> ADP + Phosphopantetheine  (cytosol)

7. ATP:pantetheine-4'-phosphate adenylyltransferase, EC 2.7.7.3
   ATP + Phosphopantetheine <-> PPi + Dephospho-CoA  (cytosol)

8. ATP:dephospho-CoA 3'-phosphotransferase, EC 2.7.1.24
   ATP + Dephospho-CoA -> ADP + CoA  (cytosol)

9. Dephospho-CoA nucleotidohydrolase, EC 3.6.1.9
   H2O + Dephospho-CoA -> AMP + Phosphopantetheine  (cytosol)

10. ATP:pantothenate 4'-phosphotransferase, EC 2.7.1.33
   ATP + N-Pantothenoylcysteine <-> ADP + (R)-4'-Phosphopantothenoyl-L-cysteine  (cytosol)

11. N-[(R)-4'-Phosphopantothenoyl]-L-cysteine carboxy-lyase, EC 4.1.1.36
   H+ + (R)-4'-Phosphopantothenoyl-L-cysteine -> CO2 + Phosphopantetheine  (cytosol)

12. ATP:pantothenate 4'-phosphotransferase, EC 2.7.1.33
   ATP + PAN -> ADP + 4-phosphopantothenate  (cytosol)

13. phosphopantothenate-cysteine ligase, EC 6.3.2.5
   CTP + L-Cysteine + 4-phosphopantothenate -> PPi + CMP + (R)-4'-Phosphopantothenoyl-L-cysteine  (cytosol)

14. [Acyl-carrier-protein] 4'-pantetheine-phosphohydrolase, EC 3.1.4.14
   H2O + ACP -> Phosphopantetheine + apo-ACP  (cytosol)

15. CoA:apo-[acyl-carrier-protein] pantetheinephosphotransferase, EC 2.7.8.7
   CoA + apo-ACP -> Adenosine 3-5-bisphosphate + ACP  (cytosol)

Subsystem: Pantothenate and CoA biosynthesis